L-leucine degradation I in an organism or community that the file does not name
Subsystem of L_lactis_NZ9000 (DriesClose/Validation-PaRMMoSaHN), a genome-scale metabolic model of an organism or community that the file does not name. It holds 7 reactions and 5 genes.

reaction | equation | compartment | EC | gene rule | PMID
rxn00806_c0: L-Leucine:2-oxoglutarate aminotransferase | 2-Oxoglutarate + L-Leucine <=> L-Glutamate + 4MOP | cytosol | 2.6.1.42 | KDHFCO_06155 | -
rxn00903_c0: L-Valine:2-oxoglutarate aminotransferase | 2-Oxoglutarate + L-Valine <=> L-Glutamate + 3-Methyl-2-oxobutanoate | cytosol | 2.6.1.42 | KDHFCO_06155 | -
rxn01575_c0: L-Isoleucine:2-oxoglutarate aminotransferase | 2-Oxoglutarate + L-Isoleucine <=> L-Glutamate + 3MOP | cytosol | 2.6.1.42 | KDHFCO_06155 | -
rxn02269_c0: (S)-3-methyl-2-oxopentanoate:NAD+ 2-oxidoreductase (CoA-methylbutanoylating) | NAD + CoA + 3MOP => CO2 + NADH + 2-Methylbutyryl-CoA | cytosol | 1.2.1.25 | KDHFCO_00395 and KDHFCO_00400 | -
rxn00899_c0: 3-methyl-2-oxobutanoate:NAD+ oxidoreductase (CoA-mehtylpropanoylating) | NAD + CoA + 3-Methyl-2-oxobutanoate => CO2 + NADH + Isobutyryl-CoA | cytosol | 1.2.1.25 | KDHFCO_00395 and KDHFCO_00400 | -
rxn01207_c0: 4-methyl-2-oxopentanoate:NAD+ oxidoreductase (CoA-mehtylpropanoylating) | NAD + CoA + 4MOP => CO2 + NADH + Isovaleryl-CoA | cytosol | 1.2.1.25 | KDHFCO_00395 and KDHFCO_00400 | -
rxn02889_c0: 3-Methylcrotonoyl-CoA:carbon-dioxide ligase (ADP-forming) | ATP + H2CO3 + Dimethylacryloyl-CoA => Phosphate + H+ + ADP + 3-Methylglutaconyl-CoA | cytosol | 6.4.1.4 | KDHFCO_03370 or KDHFCO_09230 | -